Organism: Yersinia enterocolitica subsp. enterocolitica 8081
Category: Metabolite Pathway / Metabolic
Propagated by homology from SMP0002039

## Description
The process of oleic acid B-oxidation starts with a 2-trans,5-cis-tetradecadienoyl-CoA that can be either be processed by an enoyl-CoA hydratase by interacting with a water molecules resulting in a 3-hydroxy-5-cis-tetradecenoyl-CoA, which can be oxidized in the fatty acid beta-oxidation. On the other hand 2-trans,5-cis-tetradecadienoyl-CoA can become a 3-trans,5-cis-tetradecadienoyl-CoA through a isomerase. This results interact with a water molecule through a acyl-CoA thioesterase resulting in a hydrogen ion, a coenzyme A and a 3,5-tetradecadienoate

Pathway: Oleic Acid Oxidation (SMP0462929)